A KEGG organism pathway
Organism: Bifidobacterium animalis subsp. lactis BB-12 (Prokaryotes > Bacteria > Actinomycetota > Bifidobacterium) (part 2 of 2)
Projected from a reference pathway through KEGG orthologs, so not all of it need apply to this organism.

Further reactions:
L-Tyrosine <=> 3-(4-Hydroxyphenyl)pyruvate. L-Tyrosine + 2-Oxoglutarate <=> 3-(4-Hydroxyphenyl)pyruvate + L-Glutamate (R00734, EC 2.6.1.1, 2.6.1.9). Catalysed by aspartate aminotransferase: BIF_01460; histidinol-phosphate aminotransferase: BIF_00143; aspartate aminotransferase: BIF_01444.
Dimethylallyl diphosphate <=> tRNA containing 6-isopentenyladenosine. Dimethylallyl diphosphate + tRNA adenine <=> Diphosphate + tRNA containing 6-isopentenyladenosine (R01122, EC 2.5.1.75). Catalysed by tRNA dimethylallyltransferase: miaA (BIF_01017).
Dimethylallyl diphosphate <=> 1-Hydroxy-2-methyl-2-butenyl 4-diphosphate. Dimethylallyl diphosphate + 2 Oxidized ferredoxin + H2O <=> 1-Hydroxy-2-methyl-2-butenyl 4-diphosphate + 2 Reduced ferredoxin + 2 H+ (R08210, EC 1.17.7.4). Catalysed by 4-hydroxy-3-methylbut-2-en-1-yl diphosphate reductase: BIF_00898.
Isochorismate <=> Salicylate. Isochorismate <=> Salicylate + Pyruvate (R06602, EC 4.2.99.21). Catalysed by isochorismate pyruvate lyase: BIF_01121.
Diacetyl <=> (S)-Acetoin. Diacetyl + NADH + H+ <=> (S)-Acetoin + NAD+ (R09078, EC 1.1.1.304). Catalysed by meso-butanediol dehydrogenase / (S,S)-butanediol dehydrogenase / diacetyl reductase: BIF_02081.
L-Valine <=> 3-Methyl-2-oxobutanoic acid. L-Valine + Pyruvate <=> 3-Methyl-2-oxobutanoic acid + L-Alanine (R01215, EC 2.6.1.66). Catalysed by alanine-synthesizing transaminase: BIF_02076.
2-Oxoglutarate <=> Succinyl-CoA. 2-Oxoglutarate + CoA + NAD+ <=> Succinyl-CoA + CO2 + NADH + H+ (R08549, EC 1.2.1.105). Catalysed by dihydrolipoyl dehydrogenase: BIF_01803.
L-Glutamate <=> 2-Oxoglutarate. 2 L-Glutamate + NADP+ <=> L-Glutamine + 2-Oxoglutarate + NADPH + H+ (R00114, EC 1.4.1.13). Catalysed by glutamate synthase (NADPH) large chain: gltB (BIF_00554); glutamate synthase (NADPH) small chain: BIF_00406.
L-Glutamate <=> L-Glutamyl 5-phosphate. ATP + L-Glutamate <=> ADP + L-Glutamyl 5-phosphate (R00239, EC 2.7.2.11). Catalysed by glutamate 5-kinase: BIF_01459.
L-Glutamate <=> N-Acetyl-L-glutamate. Acetyl-CoA + L-Glutamate <=> CoA + N-Acetyl-L-glutamate (R00259, EC 2.3.1.1). Catalysed by glutamate N-acetyltransferase / amino-acid N-acetyltransferase: argJ (BIF_00810); N-acetylglutamate synthase: BIF_00894.
N-Acetyl-L-glutamate <=> N-Acetyl-L-glutamate 5-phosphate. ATP + N-Acetyl-L-glutamate <=> ADP + N-Acetyl-L-glutamate 5-phosphate (R02649, EC 2.7.2.8). Catalysed by acetylglutamate kinase: argB (BIF_00809).
3-Phospho-D-glycerate <=> 3-Phospho-D-glyceroyl phosphate. ATP + 3-Phospho-D-glycerate <=> ADP + 3-Phospho-D-glyceroyl phosphate (R01512, EC 2.7.2.3). Catalysed by phosphoglycerate kinase: BIF_00277.
3-Phospho-D-glycerate <=> 3-Phosphonooxypyruvate. 3-Phospho-D-glycerate + NAD+ <=> 3-Phosphonooxypyruvate + NADH + H+ (R01513, EC 1.1.1.95). Catalysed by D-3-phosphoglycerate dehydrogenase / 2-oxoglutarate reductase: serA (BIF_01365).
L-Serine <=> Pyruvate. L-Serine <=> Pyruvate + Ammonia (R00220, EC 4.3.1.17, 4.3.1.19). Catalysed by L-serine dehydratase: BIF_01193; threonine dehydratase: BIF_01598.
L-Serine <=> O-Phospho-L-serine. O-Phospho-L-serine + H2O <=> L-Serine + Orthophosphate (R00582, EC 3.1.3.3). Catalysed by phosphoserine phosphatase: serB (BIF_02600).
O-Phospho-L-serine <=> 3-Phosphonooxypyruvate. O-Phospho-L-serine + 2-Oxoglutarate <=> 3-Phosphonooxypyruvate + L-Glutamate (R04173, EC 2.6.1.52). Catalysed by phosphoserine aminotransferase: BIF_01399.
L-Serine <=> L-Cysteine. L-Serine + Hydrogen sulfide <=> L-Cysteine + H2O (R00891, EC 4.2.1.22). Catalysed by cystathionine beta-synthase: BIF_00615.
L-Serine <=> L-Cystathionine. L-Serine + L-Homocysteine <=> L-Cystathionine + H2O (R01290, EC 4.2.1.22). Catalysed by cystathionine beta-synthase: BIF_00615.
L-Cystathionine <=> L-Homocysteine. L-Cystathionine + H2O <=> L-Homocysteine + Ammonia + Pyruvate (R01286, EC 4.4.1.13). Catalysed by cysteine-S-conjugate beta-lyase: BIF_00733; cysteine-S-conjugate beta-lyase: BIF_00320, BIF_00916.
2-(2'-Methylthio)ethylmalic acid <=> 3-(2'-Methylthio)ethylmalic acid (R08620, EC 4.2.1.170). Catalysed by 3-isopropylmalate/(R)-2-methylmalate dehydratase large subunit: leuC.
2-Oxo-5-methylthiopentanoic acid <=> Homomethionine. 2-Oxo-5-methylthiopentanoic acid + L-Amino acid <=> Homomethionine + 2-Oxo acid (R08622, EC 2.6.1.-). Catalysed by branched-chain amino acid aminotransferase: BIF_01826.
L-Homocysteine <=> L-Methionine. 5-Methyltetrahydropteroyltri-L-glutamate + L-Homocysteine <=> Tetrahydropteroyltri-L-glutamate + L-Methionine (R04405, EC 2.1.1.14). Catalysed by 5-methyltetrahydropteroyltriglutamate--homocysteine methyltransferase: metE (BIF_00275).
2-Phospho-D-glycerate <=> Phosphoenolpyruvate. 2-Phospho-D-glycerate <=> Phosphoenolpyruvate + H2O (R00658, EC 4.2.1.11). Catalysed by enolase 1/2/3: eno (BIF_01197).
2-Phospho-D-glycerate <=> 3-Phospho-D-glycerate (R01518, EC 5.4.2.11). Catalysed by 2,3-bisphosphoglycerate-dependent phosphoglycerate mutase: BIF_00415, BIF_01127.
Ammonia <=> L-Glutamine. L-Glutamine + H2O <=> L-Glutamate + Ammonia (R00256, EC 6.3.5.5). Catalysed by carbamoyl-phosphate synthase large subunit: carB; carbamoyl-phosphate synthase small subunit: carA.
L-Proline <=> (S)-1-Pyrroline-5-carboxylate. L-Proline + NAD+ <=> (S)-1-Pyrroline-5-carboxylate + NADH + H+ (R01248, EC 1.5.1.2). Catalysed by pyrroline-5-carboxylate reductase: proC (BIF_00260).
L-Proline <=> (S)-1-Pyrroline-5-carboxylate. L-Proline + NADP+ <=> (S)-1-Pyrroline-5-carboxylate + NADPH + H+ (R01251, EC 1.5.1.2). Catalysed by pyrroline-5-carboxylate reductase: proC.
Links sn-Glycerol 3-phosphate and Glycerol. sn-Glycerol 3-phosphate + H2O <=> Glycerol + Orthophosphate (R00841, EC 3.1.3.21). Catalysed by glycerol-1-phosphatase: BIF_00918.
Phosphatidate <=> CDP-diacylglycerol. CTP + Phosphatidate <=> Diphosphate + CDP-diacylglycerol (R01799, EC 2.7.7.41). Catalysed by phosphatidate cytidylyltransferase: BIF_02013.
Phosphatidate <=> 1-Acyl-sn-glycerol 3-phosphate. Phosphatidate + CoA <=> 1-Acyl-sn-glycerol 3-phosphate + Acyl-CoA (R02241, EC 2.3.1.51). Catalysed by 1-acyl-sn-glycerol-3-phosphate acyltransferase: BIF_02264.
L-Glutamate 5-semialdehyde <=> L-Glutamyl 5-phosphate. L-Glutamate 5-semialdehyde + Orthophosphate + NADP+ <=> L-Glutamyl 5-phosphate + NADPH + H+ (R03313, EC 1.2.1.41). Catalysed by glutamate-5-semialdehyde dehydrogenase: BIF_00883.
N-Acetyl-L-glutamate 5-semialdehyde <=> N-Acetyl-L-glutamate 5-phosphate. N-Acetyl-L-glutamate 5-semialdehyde + Orthophosphate + NADP+ <=> N-Acetyl-L-glutamate 5-phosphate + NADPH + H+ (R03443, EC 1.2.1.38). Catalysed by N-acetyl-gamma-glutamyl-phosphate reductase: BIF_01029.
sn-Glycerol 3-phosphate <=> Glycerone phosphate. sn-Glycerol 3-phosphate + NAD+ <=> Glycerone phosphate + NADH + H+ (R00842, EC 1.1.1.94). Catalysed by glycerol-3-phosphate dehydrogenase (NAD(P)+): BIF_02405.
sn-Glycerol 3-phosphate <=> Glycerone phosphate. sn-Glycerol 3-phosphate + NADP+ <=> Glycerone phosphate + NADPH + H+ (R00844, EC 1.1.1.94). Catalysed by glycerol-3-phosphate dehydrogenase (NAD(P)+): BIF_02405.
D-Ribulose 5-phosphate <=> D-Xylulose 5-phosphate (R01529, EC 5.1.3.1). Catalysed by ribulose-phosphate 3-epimerase: rpe (BIF_01279).
D-Fructose 1,6-bisphosphate <=> Glycerone phosphate + D-Glyceraldehyde 3-phosphate (R01068, EC 4.1.2.13). Catalysed by fructose-bisphosphate aldolase, class II: fbaA (BIF_01437).
D-Glyceraldehyde 3-phosphate <=> Glycerone phosphate (R01015, EC 5.3.1.1). Catalysed by triosephosphate isomerase (TIM): BIF_01901.
D-Glyceraldehyde 3-phosphate <=> 3-Phospho-D-glyceroyl phosphate. D-Glyceraldehyde 3-phosphate + Orthophosphate + NAD+ <=> 3-Phospho-D-glyceroyl phosphate + NADH + H+ (R01061, EC 1.2.1.12). Catalysed by glyceraldehyde 3-phosphate dehydrogenase (phosphorylating): gap (BIF_00940).
D-Glyceraldehyde 3-phosphate + D-Fructose 6-phosphate <=> D-Erythrose 4-phosphate + D-Xylulose 5-phosphate. D-Fructose 6-phosphate + D-Glyceraldehyde 3-phosphate <=> D-Erythrose 4-phosphate + D-Xylulose 5-phosphate (R01067, EC 2.2.1.1). Catalysed by transketolase: BIF_00963.
D-Glyceraldehyde 3-phosphate + Sedoheptulose 7-phosphate <=> D-Xylulose 5-phosphate + D-Ribose 5-phosphate. Sedoheptulose 7-phosphate + D-Glyceraldehyde 3-phosphate <=> D-Ribose 5-phosphate + D-Xylulose 5-phosphate (R01641, EC 2.2.1.1). Catalysed by transketolase: BIF_00963.
D-Ribose 5-phosphate <=> 5-Phospho-alpha-D-ribose 1-diphosphate. ATP + D-Ribose 5-phosphate <=> AMP + 5-Phospho-alpha-D-ribose 1-diphosphate (R01049, EC 2.7.6.1). Catalysed by ribose-phosphate pyrophosphokinase: BIF_00739, BIF_01056.
D-Ribose 5-phosphate <=> D-Ribulose 5-phosphate (R01056, EC 5.3.1.6). Catalysed by ribose 5-phosphate isomerase A: rpiA (BIF_00267).
D-Glyceraldehyde 3-phosphate + Sedoheptulose 7-phosphate <=> D-Erythrose 4-phosphate + D-Fructose 6-phosphate. Sedoheptulose 7-phosphate + D-Glyceraldehyde 3-phosphate <=> D-Erythrose 4-phosphate + D-Fructose 6-phosphate (R08575, EC 2.2.1.2). Catalysed by transaldolase: tal (BIF_00287).
2-Oxoadipate <=> Glutaryl-CoA. 2-Oxoadipate + CoA + NAD+ <=> Glutaryl-CoA + CO2 + NADH + H+ (R01933, EC 1.2.1.-). Catalysed by dihydrolipoyl dehydrogenase: BIF_01803.
Indole <=> L-Tryptophan. L-Serine + Indole <=> L-Tryptophan + H2O (R00674, EC 4.2.1.20). Catalysed by tryptophan synthase alpha chain: BIF_00031; tryptophan synthase beta chain: BIF_00318.
Propanoyl-CoA <=> (S)-Methylmalonyl-CoA. ATP + Propanoyl-CoA + HCO3- <=> ADP + Orthophosphate + (S)-Methylmalonyl-CoA (R01859, EC 6.4.1.3). Catalysed by propionyl-CoA carboxylase beta subunit: BIF_01198; acetyl-CoA/propionyl-CoA/long-chain acyl-CoA carboxylase, biotin carboxylase, biotin carboxyl carrier protein: BIF_01199.
Prephenate <=> 3-(4-Hydroxyphenyl)pyruvate. Prephenate + NAD+ <=> 3-(4-Hydroxyphenyl)pyruvate + CO2 + NADH + H+ (R01728, EC 1.3.1.12). Catalysed by prephenate dehydrogenase: BIF_00146.
Isocitrate <=> Oxalosuccinate. Isocitrate + NADP+ <=> Oxalosuccinate + NADPH + H+ (R01899, EC 1.1.1.42). Catalysed by isocitrate dehydrogenase: BIF_00445.
Oxalosuccinate <=> 2-Oxoglutarate. Oxalosuccinate <=> 2-Oxoglutarate + CO2 (R00268, EC 1.1.1.42). Catalysed by isocitrate dehydrogenase: BIF_00445.
D-Glucose 1-phosphate <=> alpha-D-Glucose 6-phosphate (R00959, EC 5.4.2.2). Catalysed by phosphoglucomutase: BIF_01321.
alpha-D-Glucose 6-phosphate <=> beta-D-Glucose 6-phosphate (R02739, EC 5.3.1.9). Catalysed by glucose-6-phosphate isomerase: pgi (BIF_02104).
beta-D-Glucose 6-phosphate <=> D-Glucono-1,5-lactone 6-phosphate. beta-D-Glucose 6-phosphate + NADP+ <=> D-Glucono-1,5-lactone 6-phosphate + NADPH + H+ (R02736, EC 1.1.1.363, 1.1.1.49). Catalysed by glucose-6-phosphate 1-dehydrogenase: BIF_00790.
D-Glucono-1,5-lactone 6-phosphate <=> 6-Phospho-D-gluconate. D-Glucono-1,5-lactone 6-phosphate + H2O <=> 6-Phospho-D-gluconate (R02035, EC 3.1.1.31). Catalysed by 6-phosphogluconolactonase: pgl (BIF_00792).
6-Phospho-D-gluconate <=> D-Ribulose 5-phosphate. 6-Phospho-D-gluconate + NADP+ <=> D-Ribulose 5-phosphate + CO2 + NADPH + H+ (R01528, EC 1.1.1.44). Catalysed by 6-phosphogluconate dehydrogenase: gndA (BIF_01147).
6-Phospho-D-gluconate <=> D-Ribulose 5-phosphate. 6-Phospho-D-gluconate + NAD+ <=> D-Ribulose 5-phosphate + CO2 + NADH + H+ (R10221, EC 1.1.1.343). Catalysed by 6-phosphogluconate dehydrogenase: gndA.
beta-D-Glucose 6-phosphate <=> D-Glucono-1,5-lactone 6-phosphate. beta-D-Glucose 6-phosphate + NAD+ <=> D-Glucono-1,5-lactone 6-phosphate + NADH + H+ (R10907, EC 1.1.1.363). Catalysed by glucose-6-phosphate 1-dehydrogenase: BIF_00790.
alpha-D-Glucose 6-phosphate <=> beta-D-Fructose 6-phosphate (R02740, EC 5.3.1.9). Catalysed by glucose-6-phosphate isomerase: pgi.
alpha-D-Glucose 6-phosphate <=> D-Fructose 6-phosphate (R13199, EC 5.3.1.9). Catalysed by glucose-6-phosphate isomerase: pgi.
D-Glucose 1-phosphate <=> D-Glucose 6-phosphate (R08639, EC 5.4.2.2). Catalysed by phosphoglucomutase: BIF_01321.
D-Glucose 6-phosphate <=> D-Fructose 6-phosphate (R00771, EC 5.3.1.9). Catalysed by glucose-6-phosphate isomerase: pgi.
D-Glucose 6-phosphate <=> 1D-myo-Inositol 3-phosphate (R07324, EC 5.5.1.4). Catalysed by myo-inositol-1-phosphate synthase: BIF_00908.
1D-myo-Inositol 3-phosphate <=> myo-Inositol. 1D-myo-Inositol 3-phosphate + H2O <=> myo-Inositol + Orthophosphate (R01187, EC 3.1.3.25). Catalysed by myo-inositol-1(or 4)-monophosphatase: BIF_01342.
Starch <=> D-Glucose 1-phosphate. Starch + Orthophosphate <=> Amylose + D-Glucose 1-phosphate (R02111, EC 2.4.1.1). Catalysed by glycogen phosphorylase: BIF_00871; 4-alpha-glucanotransferase: malQ (BIF_00869), malQ (BIF_01314); pullulanase: BIF_00181, BIF_01617.
Starch <=> Maltose + Dextrin. Starch <=> Dextrin + Maltose (R02112, EC 3.2.1.1). Catalysed by alpha-amylase: BIF_00500.
Maltodextrin <=> Maltose. Maltodextrin + H2O <=> Maltose (R11262, EC 3.2.1.1). Catalysed by alpha-amylase: BIF_00500.
L-Homoserine <=> O-Succinyl-L-homoserine. Succinyl-CoA + L-Homoserine <=> CoA + O-Succinyl-L-homoserine (R01777, EC 2.3.1.46). Catalysed by homoserine O-succinyltransferase/O-acetyltransferase: BIF_01336.
O-Succinyl-L-homoserine <=> Succinate + L-Cystathionine. O-Succinyl-L-homoserine + L-Cysteine <=> L-Cystathionine + Succinate (R03260, EC 2.5.1.48). Catalysed by cystathionine gamma-synthase: BIF_00399.
Succinate <=> Succinyl-CoA. ATP + Succinate + CoA <=> ADP + Orthophosphate + Succinyl-CoA (R00405, EC 6.2.1.5). Catalysed by succinyl-CoA synthetase alpha subunit: sucD (BIF_01073); succinyl-CoA synthetase beta subunit: sucC (BIF_01074).
Succinate <=> Fumarate. Quinone + Succinate <=> Hydroquinone + Fumarate (R02164, EC 1.3.5.1). Catalysed by succinate dehydrogenase flavoprotein subunit: BIF_01064; succinate dehydrogenase iron-sulfur subunit: BIF_01063.
L-Threonine <=> Glycine. L-Threonine <=> Glycine + Acetaldehyde (R00751, EC 4.1.2.48). Catalysed by threonine aldolase: BIF_01760.
L-Threonine <=> 2-Oxobutanoate. L-Threonine <=> 2-Oxobutanoate + Ammonia (R00996, EC 4.3.1.19). Catalysed by threonine dehydratase: BIF_01598.
Aminofructose 6-phosphate <=> Iminoerythrose 4-phosphate. Aminofructose 6-phosphate + D-Ribose 5-phosphate <=> Iminoerythrose 4-phosphate + Sedoheptulose 7-phosphate (R06590, EC 2.2.1.1). Catalysed by transketolase: BIF_00963.
AMP <=> ADP. ATP + AMP <=> 2 ADP (R00127, EC 2.7.4.3). Catalysed by adenylate kinase: BIF_00325.
IMP <=> 1-(5'-Phosphoribosyl)-5-formamido-4-imidazolecarboxamide. IMP + H2O <=> 1-(5'-Phosphoribosyl)-5-formamido-4-imidazolecarboxamide (R01127, EC 3.5.4.10). Catalysed by phosphoribosylaminoimidazolecarboxamide formyltransferase / IMP cyclohydrolase: purH (BIF_00506).
IMP <=> Xanthosine 5'-phosphate. IMP + NAD+ + H2O <=> Xanthosine 5'-phosphate + NADH + H+ (R01130, EC 1.1.1.205). Catalysed by IMP dehydrogenase: guaB (BIF_00769), BIF_02112.
Xanthosine 5'-phosphate <=> Xanthine. Xanthosine 5'-phosphate + Diphosphate <=> Xanthine + 5-Phospho-alpha-D-ribose 1-diphosphate (R02142, EC 2.4.2.22, 2.4.2.8). Catalysed by hypoxanthine phosphoribosyltransferase: hpt (BIF_00577); xanthine phosphoribosyltransferase: BIF_02715.
Xanthosine 5'-phosphate <=> Xanthosine. Xanthosine 5'-phosphate + H2O <=> Xanthosine + Orthophosphate (R02719, EC 3.1.3.5). Catalysed by 5'-nucleotidase: BIF_02230.
(S)-Lactate <=> Pyruvate. (S)-Lactate + NAD+ <=> Pyruvate + NADH + H+ (R00703, EC 1.1.1.27). Catalysed by L-lactate dehydrogenase: BIF_00382, BIF_00419.
Ethanol <=> Acetaldehyde. Ethanol + NAD+ <=> Acetaldehyde + NADH + H+ (R00754, EC 1.1.1.1). Catalysed by acetaldehyde dehydrogenase / alcohol dehydrogenase: adhE (BIF_02099).
5-Phosphoribosylamine <=> 5-Phospho-alpha-D-ribose 1-diphosphate. 5-Phosphoribosylamine + Diphosphate + L-Glutamate <=> L-Glutamine + 5-Phospho-alpha-D-ribose 1-diphosphate + H2O (R01072, EC 2.4.2.14). Catalysed by amidophosphoribosyltransferase: BIF_01091.
L-Leucine <=> 4-Methyl-2-oxopentanoate. L-Leucine + 2-Oxoglutarate <=> 4-Methyl-2-oxopentanoate + L-Glutamate (R01090, EC 2.6.1.42). Catalysed by branched-chain amino acid aminotransferase: BIF_01826.
alpha-D-Glucose <=> beta-D-Glucose (R01602, EC 5.1.3.3). Catalysed by aldose 1-epimerase: BIF_00899.
beta-D-Glucose <=> beta-D-Glucose 6-phosphate. Polyphosphate + beta-D-Glucose <=> Polyphosphate + beta-D-Glucose 6-phosphate (R02187, EC 2.7.1.63). Catalysed by polyphosphate glucokinase: BIF_02615.
Apo-[acyl-carrier protein] <=> Acyl-carrier protein. CoA + Apo-[acyl-carrier protein] <=> Adenosine 3',5'-bisphosphate + Acyl-carrier protein (R01625, EC 2.7.8.7). Catalysed by holo-[acyl-carrier protein] synthase: BIF_00819.
alpha-D-Glucose <=> alpha-D-Glucose 6-phosphate. Polyphosphate + alpha-D-Glucose <=> Polyphosphate + alpha-D-Glucose 6-phosphate (R02189, EC 2.7.1.63). Catalysed by polyphosphate glucokinase: BIF_02615.
N-Acetylornithine <=> N-Acetyl-L-glutamate 5-semialdehyde. N-Acetylornithine + 2-Oxoglutarate <=> N-Acetyl-L-glutamate 5-semialdehyde + L-Glutamate (R02283, EC 2.6.1.11). Catalysed by acetylornithine/N-succinyldiaminopimelate aminotransferase: BIF_00862.
Prunasin <=> Mandelonitrile. Prunasin + H2O <=> Mandelonitrile + D-Glucose (R02558, EC 3.2.1.21). Catalysed by beta-glucosidase: BIF_01607, BIF_01664; beta-glucosidase: BIF_02125.
(R,R)-Butane-2,3-diol <=> (R)-Acetoin. (R,R)-Butane-2,3-diol + NAD+ <=> (R)-Acetoin + NADH + H+ (R02946, EC 1.1.1.4). Catalysed by meso-butanediol dehydrogenase / (S,S)-butanediol dehydrogenase / diacetyl reductase: BIF_02081.
Prunasin <=> Amygdalin. Prunasin + D-Glucose <=> Amygdalin + H2O (R02985, EC 3.2.1.21). Catalysed by beta-glucosidase: BIF_01607, BIF_01664; beta-glucosidase: BIF_02125.
(S,S)-Butane-2,3-diol <=> (S)-Acetoin. (S,S)-Butane-2,3-diol + NAD+ <=> (S)-Acetoin + NADH + H+ (R03707, EC 1.1.1.76). Catalysed by meso-butanediol dehydrogenase / (S,S)-butanediol dehydrogenase / diacetyl reductase: BIF_02081.
5-Phosphoribosylamine <=> 5'-Phosphoribosylglycinamide. ATP + 5-Phosphoribosylamine + Glycine <=> ADP + Orthophosphate + 5'-Phosphoribosylglycinamide (R04144, EC 6.3.4.13). Catalysed by phosphoribosylamine---glycine ligase: purD (BIF_00947).
5'-Phosphoribosyl-N-formylglycinamide <=> 2-(Formamido)-N1-(5'-phosphoribosyl)acetamidine. ATP + 5'-Phosphoribosyl-N-formylglycinamide + L-Glutamine + H2O <=> ADP + Orthophosphate + 2-(Formamido)-N1-(5'-phosphoribosyl)acetamidine + L-Glutamate (R04463, EC 6.3.5.3). Catalysed by phosphoribosylformylglycinamidine synthase: BIF_00341.
2-(Formamido)-N1-(5'-phosphoribosyl)acetamidine <=> Aminoimidazole ribotide. ATP + 2-(Formamido)-N1-(5'-phosphoribosyl)acetamidine <=> ADP + Orthophosphate + Aminoimidazole ribotide (R04208, EC 6.3.3.1). Catalysed by phosphoribosylformylglycinamidine cyclo-ligase: BIF_00948.
Aminoimidazole ribotide <=> 5-Carboxyamino-1-(5-phospho-D-ribosyl)imidazole. ATP + Aminoimidazole ribotide + HCO3- <=> ADP + Orthophosphate + 5-Carboxyamino-1-(5-phospho-D-ribosyl)imidazole (R07404, EC 6.3.4.18). Catalysed by 5-(carboxyamino)imidazole ribonucleotide synthase: purK (BIF_01181).
5-Carboxyamino-1-(5-phospho-D-ribosyl)imidazole <=> 1-(5-Phospho-D-ribosyl)-5-amino-4-imidazolecarboxylate (R07405, EC 5.4.99.18). Catalysed by 5-(carboxyamino)imidazole ribonucleotide mutase: purE (BIF_01180).
1-(5-Phospho-D-ribosyl)-5-amino-4-imidazolecarboxylate <=> 1-(5'-Phosphoribosyl)-5-amino-4-(N-succinocarboxamide)-imidazole. ATP + 1-(5-Phospho-D-ribosyl)-5-amino-4-imidazolecarboxylate + L-Aspartate <=> ADP + Orthophosphate + 1-(5'-Phosphoribosyl)-5-amino-4-(N-succinocarboxamide)-imidazole (R04591, EC 6.3.2.6). Catalysed by phosphoribosylaminoimidazole-succinocarboxamide synthase: BIF_00342.
1-(5'-Phosphoribosyl)-5-amino-4-(N-succinocarboxamide)-imidazole <=> 1-(5'-Phosphoribosyl)-5-amino-4-imidazolecarboxamide. 1-(5'-Phosphoribosyl)-5-amino-4-(N-succinocarboxamide)-imidazole <=> Fumarate + 1-(5'-Phosphoribosyl)-5-amino-4-imidazolecarboxamide (R04559, EC 4.3.2.2). Catalysed by adenylosuccinate lyase: purB (BIF_00886).
1-(5'-Phosphoribosyl)-5-amino-4-imidazolecarboxamide <=> 1-(5'-Phosphoribosyl)-5-formamido-4-imidazolecarboxamide. 10-Formyltetrahydrofolate + 1-(5'-Phosphoribosyl)-5-amino-4-imidazolecarboxamide <=> Tetrahydrofolate + 1-(5'-Phosphoribosyl)-5-formamido-4-imidazolecarboxamide (R04560, EC 2.1.2.3). Catalysed by phosphoribosylaminoimidazolecarboxamide formyltransferase / IMP cyclohydrolase: purH.
5'-Phosphoribosylglycinamide <=> 5'-Phosphoribosyl-N-formylglycinamide. Formate + ATP + 5'-Phosphoribosylglycinamide <=> ADP + Orthophosphate + 5'-Phosphoribosyl-N-formylglycinamide (R06974, EC 6.3.1.21). Catalysed by phosphoribosylglycinamide formyltransferase 2: purT (BIF_00367).
meso-2,3-Butanediol <=> (R)-Acetoin. meso-2,3-Butanediol + NAD+ <=> (R)-Acetoin + NADH + H+ (R10505, EC 1.1.1.-). Catalysed by meso-butanediol dehydrogenase / (S,S)-butanediol dehydrogenase / diacetyl reductase: BIF_02081.
Very-long-chain acyl-CoA <=> Very-long-chain alpha-carboxyacyl-CoA. ATP + Very-long-chain acyl-CoA + HCO3- <=> ADP + Orthophosphate + Very-long-chain alpha-carboxyacyl-CoA (R13256, EC 6.4.1.-). Catalysed by acetyl-CoA/propionyl-CoA/long-chain acyl-CoA carboxylase, biotin carboxylase, biotin carboxyl carrier protein: BIF_01199.
UDP-glucose <=> D-Glucose 1-phosphate. UTP + D-Glucose 1-phosphate <=> Diphosphate + UDP-glucose (R00289, EC 2.7.7.9). Catalysed by UTP--glucose-1-phosphate uridylyltransferase: BIF_00196.
D-Fructose <=> D-Fructose 6-phosphate. ATP + D-Fructose <=> ADP + D-Fructose 6-phosphate (R00760, EC 2.7.1.4). Catalysed by fructokinase: BIF_00330.
Sucrose <=> D-Fructose. Sucrose + H2O <=> D-Fructose + D-Glucose (R00801, EC 3.2.1.20, 3.2.1.26). Catalysed by alpha-glucosidase: BIF_00496, BIF_01621, BIF_02268; beta-fructofuranosidase: BIF_01865.
Enzyme N6-(dihydrolipoyl)lysine + NAD+ <=> Enzyme N6-(lipoyl)lysine + NADH + H+ (R07618, EC 1.8.1.4). Catalysed by dihydrolipoyl dehydrogenase: BIF_01803.

Other genes on the map:
BIF_01627: class II glutamine amidotransferase [K07008; EC 3.5.1.118]

Name of this pathway: Biosynthesis of secondary metabolites - Bifidobacterium animalis subsp. lactis BB-12
KEGG pathway bbb01110

Modules complete in this genome:
Valine/isoleucine biosynthesis, pyruvate => valine / 2-oxobutanoate => isoleucine (M00019)
Threonine biosynthesis, aspartate => homoserine => threonine (M00018)
Leucine biosynthesis, 2-oxoisovalerate => 2-oxoisocaproate (M00432)
dTDP-L-Rha biosynthesis, Glc-1P => dTDP-L-Rha (M00793)
